Cofactors UbiquinoneMetabolism in an organism or community that the file does not name
Subsystem of iPfal17 (maureencarey/paradigm), a genome-scale metabolic model of an organism or community that the file does not name. It holds 9 reactions and 6 genes.

reaction | equation | compartment | EC | gene rule | PMID
chorismate lyase | chorismate => 4_Hydroxybenzoate + Pyruvate | cytoplasm | 4.1.3.40 | - | -
HBZOPT_mt | 4_Hydroxybenzoate + all trans Octaprenyl diphosphate => 3 Octaprenyl 4 hydroxybenzoate + 2 Diphosphate | mitochondria | 2.5.1.39 | PFF0370w | -
OPHBDC_mt | 3 Octaprenyl 4 hydroxybenzoate + H => 2_Octaprenylphenol + CO2 | mitochondria | 4.1.1.- | - | -
OPHHX_mt | 2_Octaprenylphenol + Nicotinamide adenine dinucleotide phosphate reduced + 0.5 O2 => 2 Octaprenyl 6 hydroxyphenol + H2O + Nicotinamide adenine dinucleotide phosphate | mitochondria | 1.14.13.8 | PF08_0068 | -
OHPHM_mt | 2 Octaprenyl 6 hydroxyphenol + S Adenosyl L methionine => 2 Octaprenyl 6 methoxyphenol + S Adenosyl L homocysteine + H | mitochondria | 2.1.1.64 | (MAL7P1_130) or (PFI0815c) | -
OMPHHX mt | 2 Octaprenyl 6 methoxyphenol + 0.5 O2 => 2 Octaprenyl 6 methoxy 1 4 benzoquinol | mitochondria | - | PF08_0068 | -
OMBZLM_mt | 2 Octaprenyl 6 methoxy 1 4 benzoquinol + S Adenosyl L methionine => 2 Octaprenyl 3 methyl 6 methoxy 1 4 benzoquinol + S Adenosyl L homocysteine + H | mitochondria | 2.1.1.201 | (PFB0220w) or (PFD0350w) | -
OMMBLHX_mt | 2 Octaprenyl 3 methyl 6 methoxy 1 4 benzoquinol + 0.5 O2 => 2 Octaprenyl 3 methyl 5 hydroxy 6 methoxy 1 4 benzoquinol | mitochondria | 1.14.13.8 | PF08_0068 | -
DMQMT_mt | 2 Octaprenyl 3 methyl 5 hydroxy 6 methoxy 1 4 benzoquinol + S Adenosyl L methionine => S Adenosyl L homocysteine + H + Ubiquinol_8 | mitochondria | 2.1.1.64 | (MAL7P1_130) or (PFI0815c) | -